# 1-Acyl-sn-glycero-3-phosphoglycerol (N-C16:0) metabolism (SMP0677113)

Organism: Pseudomonas aeruginosa (strain ATCC 15692 / PAO1 / 1C / PRS 101 / LMG 12228)
Category: Metabolite Pathway / Metabolic
Propagated by homology from SMP0653502

## Summary
The metabolism of 1-Acyl-sn-glycero-3-phosphoethanolamine compounds represents a tightly coordinated sequence of biosynthetic and degradative processes that connect lipid metabolism with central carbon pathways such as glycolysis. The pathway typically begins with the formation of glycerol 3-phosphate, generated through the NADPH-dependent reduction of dihydroxyacetone phosphate (DHAP) by glycerol-3-phosphate dehydrogenase, linking the lipid pathway to glycolytic intermediates. This glycerol 3-phosphate then serves as a foundational scaffold for phospholipid biosynthesis. In the first acylation step, glycerol-3-phosphate acyltransferase transfers an acyl group from a corresponding acyl-CoA (such as lauroyl-, myristoyl-, or palmitoyl-CoA) to the sn-1 position, producing a lysophosphatidic acid (LysoPA) species. A second acyl chain, typically unsaturated, is added at the sn-2 position by 1-acylglycerol-3-phosphate O-acyltransferase, forming a fully acylated phosphatidic acid (PA). This PA is then activated by CDP-diglyceride synthetase using cytidine triphosphate (CTP) to yield CDP-diacylglycerol (CDP-DG), a key intermediate in the biosynthesis of phospholipids. Through the action of phosphatidylserine synthase, L-serine is incorporated to form phosphatidylserine (PS), which is subsequently decarboxylated by phosphatidylserine decarboxylase to produce phosphatidylethanolamine (PE). This PE can then undergo N-acylation of its ethanolamine headgroup, catalyzed by phospholipase A1, which transfers an additional acyl group (often saturated) from an acyl-CoA to form 1-Acyl-sn-glycero-3-phosphoethanolamine (N-acyl-PE). At this point, the N-acyl-PE molecule may function as a membrane-associated signaling or structural lipid. However, it can also be routed back into central metabolism. Glycerophosphoryl diester phosphodiesterase hydrolyzes the compound to yield 1-acyl-sn-glycerol 3-phosphate, ethanolamine, and a proton. The liberated ethanolamine is further catabolized by ethanolamine ammonia-lyase, which converts it into acetaldehyde and ammonia. Acetaldehyde is then oxidized by acetaldehyde dehydrogenase in the presence of NAD⁺ and Coenzyme A to form acetyl-CoA, a core metabolic intermediate that feeds directly into the TCA cycle or glycolysis via the acetyl-CoA.